MetaCyc:putrescine biosynthesis I in an organism or community that the file does not name
Subsystem of Model Exported from COBRA Toolbox (emilpaulitz/PCM), a genome-scale metabolic model of an organism or community that the file does not name. It holds 3 reactions and 3 genes.

reaction | equation | compartment | EC | gene rule | PMID
L-arginine carboxy-lyase (agmatine-forming) | L-Arginine + 1.92361 prot_Q9SI64 => Agmatine + CO2, carbon dioxide | chloroplast | 4.1.1.19 | At2g16500 | -
agmatine amidinohydrolase | H2O, water + Agmatine + 3.51667 prot_Q9ZPF5 => Urea + Putrescine | chloroplast | 3.5.3.11 | At4g08870 | -
L-arginine carboxy-lyase (agmatine-forming) | L-Arginine + 1.94997 prot_O23141 => Agmatine + CO2, carbon dioxide | chloroplast | 4.1.1.19 | At4g34710 | -